Glucosinolate biosynthesis in Spirochaeta coccoides (strain ATCC BAA-1237 / DSM 17374 / SPN1)
Subsystem of Path2Models BMID000000141180, a genome-scale metabolic model of Spirochaeta coccoides (strain ATCC BAA-1237 / DSM 17374 / SPN1). It holds 3 reactions and 2 genes.
The model assigns no subsystems; reactions are grouped by the KEGG pathway of their KEGG reaction, so a group may be only a fragment of its pathway. Arrows are two-way because the pipeline did not curate directions.

reaction | equation | compartment | EC | gene rule | PMID
MNXR32586_i: L-Valine:2-oxoglutarate aminotransferase | 3-methyl-2-oxobutanoate + L-glutamate <=> L-valine zwitterion + 2-oxoglutarate | intracellular | 2.6.1.42, 2.6.1.6 | Spico_1331 or Spico_1617 | -
MNXR31743_i: L-Isoleucine:2-oxoglutarate aminotransferase | 2-oxoglutarate + L-isoleucine zwitterion <=> (S)-3-methyl-2-oxovalerate + L-glutamate | intracellular | 2.6.1.42, 2.6.1.67 | Spico_1331 or Spico_1617 | -
MNXR31792_i: L-Leucine:2-oxoglutarate aminotransferase | 4-methyl-2-oxopentanoate + L-glutamate <=> L-leucine zwitterion + 2-oxoglutarate | intracellular | 2.6.1.42, 2.6.1.6, 2.6.1.67 | Spico_1331 or Spico_1617 | -